One subsystem of 174.80 (emmamglass/PATHGENN), a genome-scale metabolic model of Leptospira borgpetersenii: 19 reactions and 29 genes.
The model file names no subsystems; reactions are grouped by the subsystem or pathway that their identifiers have in BiGG, VMH, KEGG or MetaCyc, so a group may be only a fragment of its pathway.
Identifiers like lib:E4T55_02095 are KEGG genes, often of other species, which seem to stand in for this genome's matching genes.

1. Isovaleryl-Coa Dehydrogenase, EC 1.3.8.4, 1.3.99.10, 1.3.99.3
   Isovaleryl-CoA + FAD <-> Dimethylacryloyl-CoA + FADH2  (cytosol)
   Genes: lib:E4T55_02095 or laj:A0128_11770 or lbj:LBJ_1648 or lbj:LBJ_1583 or lmay:DPV73_08785 or sfla:SPHFLASMR4Y_01522 or lbj:LBJ_2860 or lbj:LBJ_2467 or lbi:LEPBI_I1259 or lbj:LBJ_0568

2. Enoyl-Coa Hydratase, 3-Hydroxyisovaleryl-Coa Forming, EC 4.2.1.17
   H2O + Dimethylacryloyl-CoA <-> 3-Hydroxyisovaleryl-CoA  (cytosol)
   Genes: lbj:LBJ_0289 or lbj:LBJ_2508 or lwl:FHG68_12360 or lie:LIF_A2931

3. Beta-Methylcrotonyl-Coa Carboxylase, EC 6.4.1.4
   ATP + H2CO3 + Dimethylacryloyl-CoA -> 3-Methylglutaconyl-CoA + ADP + Phosphate + H+  (cytosol)
   Genes: lbj:LBJ_1713 or lwl:FHG68_17400 or cpau:EHF44_04815

4. (S)-3-Hydroxy-3-Methylglutaryl-Coa Hydro-Lyase (Trans-3-Methylglutaconyl-Coa-Forming), EC 4.2.1.18
   HMG-CoA <-> 3-Methylglutaconyl-CoA + H2O  (cytosol)

5. 3-Hydroxy-2-methylpropanoate:NAD+ oxidoreductase, EC 1.1.1.31, 1.1.1.35
   (2R)-3-hydroxy-2-methylpropanoate + NAD <-> (2S)-2-methyl-3-oxopropanoate + NADH + H+  (cytosol)
   Genes: lbj:LBJ_1951

6. Valine Transaminase, EC 2.6.1.42, 2.6.1.6
   L-Valine + 2-Oxoglutarate <-> 3-Methyl-2-oxobutanoate + L-Glutamate  (cytosol)
   Genes: lbj:LBJ_0002

7. Isoleucine Transaminase, EC 2.6.1.42
   L-Isoleucine + 2-Oxoglutarate <-> 3MOP + L-Glutamate  (cytosol)
   Genes: lbj:LBJ_0002

8. BRANCHED-CHAINAMINOTRANSFERLEU-RXN, EC 2.6.1.42, 2.6.1.6, 2.6.1.67
   L-Leucine + 2-Oxoglutarate <-> 4MOP + L-Glutamate  (cytosol)
   Genes: lbj:LBJ_0002

9. 3-methyl-2-oxobutanoate dehydrogenase, 4-Methyl-2-oxopentanoate transforming, EC 1.2.4.4
   TPP + H+ + 4MOP <-> 3-Methyl-1-hydroxybutyl-TPP + CO2  (cytosol)
   Genes: stq:Spith_2022

10. 3-methyl-2-oxobutanoate dehydrogenase, 3-Methyl-2-oxopentanoate transforming, EC 1.2.4.4
   TPP + H+ + 3MOP <-> 2-Methyl-1-hydroxybutyl-TPP + CO2  (cytosol)
   Genes: stq:Spith_2022

11. 3-methyl-2-oxobutanoate dehydrogenase, EC 1.2.4.4
   TPP + H+ + 3-Methyl-2-oxobutanoate <-> CO2 + 2-Methyl-1-hydroxypropyl-TPP  (cytosol)
   Genes: stq:Spith_2022

12. 3-methyl-2-oxobutanoate dehydrogenase, 2-Methyl-1-hydroxypropyl-ThPP transforming, EC 1.2.4.4
   2-Methyl-1-hydroxypropyl-TPP + Lipoamide <-> TPP + S-(2-Methylpropionyl)-dihydrolipoamide  (cytosol)
   Genes: stq:Spith_2022

13. Dihydrolipoyllysine-Residue (2-Methylpropanoyl)Transferase, Isobutyryl-Coa Forming, EC 2.3.1.168
   S-(2-Methylpropionyl)-dihydrolipoamide + CoA <-> Isobutyryl-CoA + Dihydrolipoamide  (cytosol)
   Genes: egn:BMF35_a1745

14. (R)-Methylmalonyl-Coa Coa-Carbonylmutase, EC 5.4.99.2
   L-methylmalonyl-CoA <-> Succinyl-CoA  (cytosol)
   Genes: lbj:LBJ_4126 or lbj:LBJ_4127 or pfla:Pflav_041560 or lis:LIL_20263

15. (S)-3-Hydroxyisobutyryl-CoA hydro-lyase, EC 4.2.1.17
   Methacrylyl-CoA + H2O <-> (S)-3-Hydroxyisobutyryl-CoA  (cytosol)
   Genes: lbj:LBJ_0289 or lbj:LBJ_2508 or lwl:FHG68_12360 or lie:LIF_A2931

16. Unsaturated Acyl-Coa Hydratase, EC 4.2.1.17
   2-methyl-3-hydroxy-butyryl-CoA <-> Tiglyl-CoA + H2O  (cytosol)
   Genes: lbj:LBJ_0289 or lbj:LBJ_2508 or lwl:FHG68_12360 or lie:LIF_A2931

17. (S)-Methylmalonate semialdehyde:NAD+ oxidoreductase, EC 1.2.1.3
   3-Oxo-2-methylpropanoate + H2O + NAD <-> Methylmalonate + NADH + 2 H+  (cytosol)
   Genes: sld:T261_0279 or lbj:LBJ_0465

18. Acetyl-Coa C-Acyltransferase, EC 2.3.1.16, 2.3.1.9
   2-Methylacetoacetyl-CoA + CoA <-> Acetyl-CoA + Propionyl-CoA  (cytosol)
   Genes: lbj:LBJ_1020

19. Propionyl-Coa Carboxylase, EC 6.4.1.3
   ATP + Propionyl-CoA + H2CO3 -> D-methylmalonyl-CoA + ADP + Phosphate + H+  (cytosol)
   Genes: ecn:Ecaj_0437

Subsystem: Valine, leucine and isoleucine degradation